# Cardiolipin Biosynthesis CL(15:0/a-15:0/i-16:0/i-18:0) (SMP0222539)

Organism: Homo sapiens
Category: Metabolic

## Description
Cardiolipin (CL) is an important component of the inner mitochondrial membrane where it constitutes about 20% of the total lipid composition. It is essential for the optimal function of numerous enzymes that are involved in mitochondrial energy metabolism (Wikipedia). Cardiolipin biosynthesis occurs mainly in the mitochondria, but there also exists an alternative synthesis route for CDP-diacylglycerol that takes place in the endoplasmic reticulum. This second route may supplement this pathway. All membrane-localized enzymes are coloured dark green in the image. First, dihydroxyacetone phosphate (or glycerone phosphate) from glycolysis is used by the cytosolic enzyme glycerol-3-phosphate dehydrogenase [NAD(+)] to synthesize sn-glycerol 3-phosphate. Second, the mitochondrial outer membrane enzyme glycerol-3-phosphate acyltransferase esterifies an acyl-group to the sn-1 position of sn-glycerol 3-phosphate to form 1-acyl-sn-glycerol 3-phosphate (lysophosphatidic acid or LPA). Third, the enzyme 1-acyl-sn-glycerol-3-phosphate acyltransferase converts LPA into phosphatidic acid (PA or 1,2-diacyl-sn-glycerol 3-phosphate) by esterifying an acyl-group to the sn-2 position of the glycerol backbone. PA is then transferred to the inner mitochondrial membrane to continue cardiolipin synthesis. Fourth, magnesium-dependent phosphatidate cytidylyltransferase catalyzes the conversion of PA into CDP-diacylglycerol. Fifth, CDP-diacylglycerol--glycerol-3-phosphate 3-phosphatidyltransferase synthesizes phosphatidylglycerophosphate (PGP). Sixth, phosphatidylglycerophosphatase and protein-tyrosine phosphatase dephosphorylates PGP to form phosphatidylglycerol (PG). Last, cardiolipin synthase catalyzes the synthesis of cardiolipin by transferring a phosphatidyl group from a second CDP-diacylglycerol to PG. It requires a divalent metal cation cofactor.

## Proteins
Glycerol-3-phosphate dehydrogenase [NAD(+)], cytoplasmic (GPD1, P21695); 1-Acyl-sn-glycerol-3-phosphate acyltransferase epsilon (AGPAT5, Q9NUQ2); Phosphatidate cytidylyltransferase 2 (CDS2, O95674); CDP-diacylglycerol--glycerol-3-phosphate 3-phosphatidyltransferase, mitochondrial (PGS1, Q32NB8); Phosphatidylglycerophosphatase and protein-tyrosine phosphatase 1 (PTPMT1, Q8WUK0); Cardiolipin synthase (CRLS1, Q9UJA2); Glycerol-3-phosphate acyltransferase

## Genes in the diagram
GPAM

## Metabolites
CDP-DG(15:0/15:0); Coenzyme A; Cytidine monophosphate; Cytidine triphosphate; Dihydroxyacetone phosphate; Glycerol 3-phosphate; Hydrogen Ion; LysoPA(15:0/0:0); NAD; NADH; Oleoyl-CoA; PA(15:0/15:0); PG(16:0/16:0); PGP(15:0/15:0); Phosphate; Pyrophosphate; Tetradecanoyl-CoA ; Water

## Reactions among these elements
1. Dihydroxyacetone phosphate + NADH => Glycerol 3-phosphate + NAD; catalysed by Glycerol-3-phosphate dehydrogenase [NAD(+)], cytoplasmic (GPD1)
2. CDP-DG(15:0/15:0) + Glycerol 3-phosphate => PGP(15:0/15:0) + Cytidine monophosphate; catalysed by CDP-diacylglycerol--glycerol-3-phosphate 3-phosphatidyltransferase, mitochondrial

## References
PMID 16678169, PMID 21173190, PMID 22409430, PMID 18238778, PMID 16460752, PMID 24549054, PMID 7772607, PMID 14702039, PMID 17974005